# Fatty acid metabolism - Moraxella nasibovis
KEGG pathway mnj01212
Organism: Moraxella nasibovis (Prokaryotes > Bacteria > other Gammaproteobacteria > Moraxella)
Derived from the reference map by orthology, which does not show that the pathway is active here.
Class: Pathway map

[Fatty acid biosynthesis, elongation (module M00083, complete in this genome)]
1) Acetyl-[acyl-carrier protein] + Malonyl-[acyl-carrier protein] => Acetoacetyl-[acp]. Acetyl-[acyl-carrier protein] + Malonyl-[acyl-carrier protein] <=> Acetoacetyl-[acp] + CO2 + Acyl-carrier protein (R04355, EC 2.3.1.179, 2.3.1.41). Catalysed by 3-oxoacyl-[acyl-carrier-protein] synthase I: LU290_09385; 3-oxoacyl-[acyl-carrier-protein] synthase II: fabF (LU290_00115).
2) Acetoacetyl-[acp] => (3R)-3-Hydroxybutanoyl-[acyl-carrier protein]. (3R)-3-Hydroxybutanoyl-[acyl-carrier protein] + NADP+ <=> Acetoacetyl-[acp] + NADPH + H+ (R04533, EC 1.1.1.100). Catalysed by 3-oxoacyl-[acyl-carrier protein] reductase: LU290_04705, fabG (LU290_08740).
3) (3R)-3-Hydroxybutanoyl-[acyl-carrier protein] => But-2-enoyl-[acyl-carrier protein]. (3R)-3-Hydroxybutanoyl-[acyl-carrier protein] <=> But-2-enoyl-[acyl-carrier protein] + H2O (R04428, EC 4.2.1.59). Catalysed by 3-hydroxyacyl-[acyl-carrier-protein] dehydratase: fabZ (LU290_04440).
4) But-2-enoyl-[acyl-carrier protein] => Butyryl-[acp]. Butyryl-[acp] + NAD+ <=> But-2-enoyl-[acyl-carrier protein] + NADH + H+ (R04429, EC 1.3.1.9). Catalysed by enoyl-[acyl-carrier protein] reductase I: LU290_03885. Alternatively: Butyryl-[acp] + NADP+ <=> But-2-enoyl-[acyl-carrier protein] + NADPH + H+ (R04430, EC 1.3.1.10). Catalysed by enoyl-[acyl-carrier protein] reductase I: LU290_03885.
5) Butyryl-[acp] + Malonyl-[acyl-carrier protein] => 3-Oxohexanoyl-[acp]. Butyryl-[acp] + Malonyl-[acyl-carrier protein] <=> 3-Oxohexanoyl-[acp] + CO2 + Acyl-carrier protein (R04952, EC 2.3.1.179, 2.3.1.41). Catalysed by 3-oxoacyl-[acyl-carrier-protein] synthase I: LU290_09385; 3-oxoacyl-[acyl-carrier-protein] synthase II: fabF.
6) 3-Oxohexanoyl-[acp] => (3R)-3-Hydroxyhexanoyl-[acyl-carrier protein]. (3R)-3-Hydroxyhexanoyl-[acyl-carrier protein] + NADP+ <=> 3-Oxohexanoyl-[acp] + NADPH + H+ (R04953, EC 1.1.1.100). Catalysed by 3-oxoacyl-[acyl-carrier protein] reductase: LU290_04705, fabG.
7) (3R)-3-Hydroxyhexanoyl-[acyl-carrier protein] => trans-Hex-2-enoyl-[acp]. (3R)-3-Hydroxyhexanoyl-[acyl-carrier protein] <=> trans-Hex-2-enoyl-[acp] + H2O (R04954, EC 4.2.1.59). Catalysed by 3-hydroxyacyl-[acyl-carrier-protein] dehydratase: fabZ.
8) trans-Hex-2-enoyl-[acp] => Hexanoyl-[acp]. Hexanoyl-[acp] + NAD+ <=> trans-Hex-2-enoyl-[acp] + NADH + H+ (R04955, EC 1.3.1.9). Catalysed by enoyl-[acyl-carrier protein] reductase I: LU290_03885. Alternatively: Hexanoyl-[acp] + NADP+ <=> trans-Hex-2-enoyl-[acp] + NADPH + H+ (R04956, EC 1.3.1.10). Catalysed by enoyl-[acyl-carrier protein] reductase I: LU290_03885.
9) Hexanoyl-[acp] + Malonyl-[acyl-carrier protein] => 3-Oxooctanoyl-[acp]. Hexanoyl-[acp] + Malonyl-[acyl-carrier protein] <=> 3-Oxooctanoyl-[acp] + CO2 + Acyl-carrier protein (R04957, EC 2.3.1.179, 2.3.1.41). Catalysed by 3-oxoacyl-[acyl-carrier-protein] synthase I: LU290_09385; 3-oxoacyl-[acyl-carrier-protein] synthase II: fabF.
10) 3-Oxooctanoyl-[acp] => (3R)-3-Hydroxyoctanoyl-[acyl-carrier protein]. (3R)-3-Hydroxyoctanoyl-[acyl-carrier protein] + NADP+ <=> 3-Oxooctanoyl-[acp] + NADPH + H+ (R04536, EC 1.1.1.100). Catalysed by 3-oxoacyl-[acyl-carrier protein] reductase: LU290_04705, fabG.
11) (3R)-3-Hydroxyoctanoyl-[acyl-carrier protein] => trans-Oct-2-enoyl-[acp]. (3R)-3-Hydroxyoctanoyl-[acyl-carrier protein] <=> trans-Oct-2-enoyl-[acp] + H2O (R04537, EC 4.2.1.59). Catalysed by 3-hydroxyacyl-[acyl-carrier-protein] dehydratase: fabZ.
12) trans-Oct-2-enoyl-[acp] => Octanoyl-[acp]. Octanoyl-[acp] + NAD+ <=> trans-Oct-2-enoyl-[acp] + NADH + H+ (R04958, EC 1.3.1.9). Catalysed by enoyl-[acyl-carrier protein] reductase I: LU290_03885. Alternatively: Octanoyl-[acp] + NADP+ <=> trans-Oct-2-enoyl-[acp] + NADPH + H+ (R04959, EC 1.3.1.10). Catalysed by enoyl-[acyl-carrier protein] reductase I: LU290_03885.
13) Octanoyl-[acp] + Malonyl-[acyl-carrier protein] => 3-Oxodecanoyl-[acp]. Octanoyl-[acp] + Malonyl-[acyl-carrier protein] <=> 3-Oxodecanoyl-[acp] + CO2 + Acyl-carrier protein (R04960, EC 2.3.1.179, 2.3.1.41). Catalysed by 3-oxoacyl-[acyl-carrier-protein] synthase I: LU290_09385; 3-oxoacyl-[acyl-carrier-protein] synthase II: fabF.
14) 3-Oxodecanoyl-[acp] => (3R)-3-Hydroxydecanoyl-[acyl-carrier protein]. (3R)-3-Hydroxydecanoyl-[acyl-carrier protein] + NADP+ <=> 3-Oxodecanoyl-[acp] + NADPH (R04534, EC 1.1.1.100). Catalysed by 3-oxoacyl-[acyl-carrier protein] reductase: LU290_04705, fabG.
15) (3R)-3-Hydroxydecanoyl-[acyl-carrier protein] => trans-Dec-2-enoyl-[acp]. (3R)-3-Hydroxydecanoyl-[acyl-carrier protein] <=> trans-Dec-2-enoyl-[acp] + H2O (R04535, EC 4.2.1.59). Catalysed by 3-hydroxyacyl-[acyl-carrier-protein] dehydratase: fabZ.
16) trans-Dec-2-enoyl-[acp] => Decanoyl-[acp]. Decanoyl-[acp] + NAD+ <=> trans-Dec-2-enoyl-[acp] + NADH + H+ (R04961, EC 1.3.1.9). Catalysed by enoyl-[acyl-carrier protein] reductase I: LU290_03885. Alternatively: Decanoyl-[acp] + NADP+ <=> trans-Dec-2-enoyl-[acp] + NADPH + H+ (R04962, EC 1.3.1.10). Catalysed by enoyl-[acyl-carrier protein] reductase I: LU290_03885.
17) Decanoyl-[acp] + Malonyl-[acyl-carrier protein] => 3-Oxododecanoyl-[acp]. Decanoyl-[acp] + Malonyl-[acyl-carrier protein] <=> 3-Oxododecanoyl-[acp] + CO2 + Acyl-carrier protein (R04963, EC 2.3.1.179, 2.3.1.41). Catalysed by 3-oxoacyl-[acyl-carrier-protein] synthase I: LU290_09385; 3-oxoacyl-[acyl-carrier-protein] synthase II: fabF.
18) 3-Oxododecanoyl-[acp] => (3R)-3-Hydroxydodecanoyl-[acyl-carrier protein]. (3R)-3-Hydroxydodecanoyl-[acyl-carrier protein] + NADP+ <=> 3-Oxododecanoyl-[acp] + NADPH + H+ (R04964, EC 1.1.1.100). Catalysed by 3-oxoacyl-[acyl-carrier protein] reductase: LU290_04705, fabG.
19) (3R)-3-Hydroxydodecanoyl-[acyl-carrier protein] => trans-Dodec-2-enoyl-[acp]. (3R)-3-Hydroxydodecanoyl-[acyl-carrier protein] <=> trans-Dodec-2-enoyl-[acp] + H2O (R04965, EC 4.2.1.59). Catalysed by 3-hydroxyacyl-[acyl-carrier-protein] dehydratase: fabZ.
20) trans-Dodec-2-enoyl-[acp] => Dodecanoyl-[acyl-carrier protein]. Dodecanoyl-[acyl-carrier protein] + NAD+ <=> trans-Dodec-2-enoyl-[acp] + NADH + H+ (R04724, EC 1.3.1.9). Catalysed by enoyl-[acyl-carrier protein] reductase I: LU290_03885. Alternatively: Dodecanoyl-[acyl-carrier protein] + NADP+ <=> trans-Dodec-2-enoyl-[acp] + NADPH + H+ (R04725, EC 1.3.1.10). Catalysed by enoyl-[acyl-carrier protein] reductase I: LU290_03885.
21) Dodecanoyl-[acyl-carrier protein] + Malonyl-[acyl-carrier protein] => 3-Oxotetradecanoyl-[acp]. Dodecanoyl-[acyl-carrier protein] + Malonyl-[acyl-carrier protein] <=> 3-Oxotetradecanoyl-[acp] + CO2 + Acyl-carrier protein (R04726, EC 2.3.1.179, 2.3.1.41). Catalysed by 3-oxoacyl-[acyl-carrier-protein] synthase I: LU290_09385; 3-oxoacyl-[acyl-carrier-protein] synthase II: fabF.
22) 3-Oxotetradecanoyl-[acp] => (3R)-3-Hydroxytetradecanoyl-[acyl-carrier protein]. (3R)-3-Hydroxytetradecanoyl-[acyl-carrier protein] + NADP+ <=> 3-Oxotetradecanoyl-[acp] + NADPH + H+ (R04566, EC 1.1.1.100). Catalysed by 3-oxoacyl-[acyl-carrier protein] reductase: LU290_04705, fabG.
23) (3R)-3-Hydroxytetradecanoyl-[acyl-carrier protein] => trans-Tetradec-2-enoyl-[acp]. (3R)-3-Hydroxytetradecanoyl-[acyl-carrier protein] <=> trans-Tetradec-2-enoyl-[acp] + H2O (R04568, EC 4.2.1.59). Catalysed by 3-hydroxyacyl-[acyl-carrier-protein] dehydratase: fabZ.
24) trans-Tetradec-2-enoyl-[acp] => Tetradecanoyl-[acp]. Tetradecanoyl-[acp] + NAD+ <=> trans-Tetradec-2-enoyl-[acp] + NADH + H+ (R04966, EC 1.3.1.9). Catalysed by enoyl-[acyl-carrier protein] reductase I: LU290_03885. Alternatively: Tetradecanoyl-[acp] + NADP+ <=> trans-Tetradec-2-enoyl-[acp] + NADPH + H+ (R04967, EC 1.3.1.10). Catalysed by enoyl-[acyl-carrier protein] reductase I: LU290_03885.
25) Tetradecanoyl-[acp] + Malonyl-[acyl-carrier protein] => 3-Oxohexadecanoyl-[acp]. Tetradecanoyl-[acp] + Malonyl-[acyl-carrier protein] <=> 3-Oxohexadecanoyl-[acp] + CO2 + Acyl-carrier protein (R04968, EC 2.3.1.179, 2.3.1.41). Catalysed by 3-oxoacyl-[acyl-carrier-protein] synthase I: LU290_09385; 3-oxoacyl-[acyl-carrier-protein] synthase II: fabF.
26) 3-Oxohexadecanoyl-[acp] => (3R)-3-Hydroxypalmitoyl-[acyl-carrier protein]. (3R)-3-Hydroxypalmitoyl-[acyl-carrier protein] + NADP+ <=> 3-Oxohexadecanoyl-[acp] + NADPH + H+ (R04543, EC 1.1.1.100). Catalysed by 3-oxoacyl-[acyl-carrier protein] reductase: LU290_04705, fabG.
27) (3R)-3-Hydroxypalmitoyl-[acyl-carrier protein] => trans-Hexadec-2-enoyl-[acp]. (3R)-3-Hydroxypalmitoyl-[acyl-carrier protein] <=> trans-Hexadec-2-enoyl-[acp] + H2O (R04544, EC 4.2.1.59). Catalysed by 3-hydroxyacyl-[acyl-carrier-protein] dehydratase: fabZ.
28) trans-Hexadec-2-enoyl-[acp] => Hexadecanoyl-[acp]. Hexadecanoyl-[acp] + NAD+ <=> trans-Hexadec-2-enoyl-[acp] + NADH + H+ (R04969, EC 1.3.1.9). Catalysed by enoyl-[acyl-carrier protein] reductase I: LU290_03885. Alternatively: Hexadecanoyl-[acp] + NADP+ <=> trans-Hexadec-2-enoyl-[acp] + NADPH + H+ (R04970, EC 1.3.1.10). Catalysed by enoyl-[acyl-carrier protein] reductase I: LU290_03885.

[beta-Oxidation (module M00087, partly present)]
1) Palmitoyl-CoA => trans-Hexadec-2-enoyl-CoA. Reaction R01279. No gene is listed for this step.
2) trans-Hexadec-2-enoyl-CoA <=> (S)-3-Hydroxyhexadecanoyl-CoA. (S)-3-Hydroxyhexadecanoyl-CoA <=> trans-Hexadec-2-enoyl-CoA + H2O (R04738, EC 4.2.1.17). Catalysed by 3-hydroxyacyl-CoA dehydrogenase / enoyl-CoA hydratase / 3-hydroxybutyryl-CoA epimerase / enoyl-CoA isomerase: fadB (LU290_00445).
3) (S)-3-Hydroxyhexadecanoyl-CoA <=> 3-Oxopalmitoyl-CoA. (S)-3-Hydroxyhexadecanoyl-CoA + NAD+ <=> 3-Oxopalmitoyl-CoA + NADH + H+ (R04737, EC 1.1.1.35). Catalysed by 3-hydroxyacyl-CoA dehydrogenase / enoyl-CoA hydratase / 3-hydroxybutyryl-CoA epimerase / enoyl-CoA isomerase: fadB.
4) 3-Oxopalmitoyl-CoA <=> Tetradecanoyl-CoA + Acetyl-CoA. Tetradecanoyl-CoA + Acetyl-CoA <=> CoA + 3-Oxopalmitoyl-CoA (R03991, EC 2.3.1.16). Catalysed by acetyl-CoA acyltransferase: fadA (LU290_00450).
5) Tetradecanoyl-CoA => trans-Tetradec-2-enoyl-CoA. Reaction R03990. No gene is listed for this step.
6) trans-Tetradec-2-enoyl-CoA <=> (S)-3-Hydroxytetradecanoyl-CoA. (S)-3-Hydroxytetradecanoyl-CoA <=> trans-Tetradec-2-enoyl-CoA + H2O (R04740, EC 4.2.1.17). Catalysed by 3-hydroxyacyl-CoA dehydrogenase / enoyl-CoA hydratase / 3-hydroxybutyryl-CoA epimerase / enoyl-CoA isomerase: fadB.
7) (S)-3-Hydroxytetradecanoyl-CoA <=> 3-Oxotetradecanoyl-CoA. (S)-3-Hydroxytetradecanoyl-CoA + NAD+ <=> 3-Oxotetradecanoyl-CoA + NADH (R04739, EC 1.1.1.35). Catalysed by 3-hydroxyacyl-CoA dehydrogenase / enoyl-CoA hydratase / 3-hydroxybutyryl-CoA epimerase / enoyl-CoA isomerase: fadB.
8) 3-Oxotetradecanoyl-CoA <=> Lauroyl-CoA + Acetyl-CoA. Lauroyl-CoA + Acetyl-CoA <=> CoA + 3-Oxotetradecanoyl-CoA (R03858, EC 2.3.1.16). Catalysed by acetyl-CoA acyltransferase: fadA.
9) Lauroyl-CoA => 2-trans-Dodecenoyl-CoA. Reaction R03857. No gene is listed for this step.
10) 2-trans-Dodecenoyl-CoA <=> (S)-3-Hydroxydodecanoyl-CoA. (S)-3-Hydroxydodecanoyl-CoA <=> 2-trans-Dodecenoyl-CoA + H2O (R04170, EC 4.2.1.17). Catalysed by 3-hydroxyacyl-CoA dehydrogenase / enoyl-CoA hydratase / 3-hydroxybutyryl-CoA epimerase / enoyl-CoA isomerase: fadB.
11) (S)-3-Hydroxydodecanoyl-CoA <=> 3-Oxododecanoyl-CoA. (S)-3-Hydroxydodecanoyl-CoA + NAD+ <=> 3-Oxododecanoyl-CoA + NADH + H+ (R04741, EC 1.1.1.35). Catalysed by 3-hydroxyacyl-CoA dehydrogenase / enoyl-CoA hydratase / 3-hydroxybutyryl-CoA epimerase / enoyl-CoA isomerase: fadB.
12) 3-Oxododecanoyl-CoA <=> Decanoyl-CoA + Acetyl-CoA. Decanoyl-CoA + Acetyl-CoA <=> CoA + 3-Oxododecanoyl-CoA (R04742, EC 2.3.1.16). Catalysed by acetyl-CoA acyltransferase: fadA.
13) Decanoyl-CoA => trans-Dec-2-enoyl-CoA. Reaction R04754. No gene is listed for this step.
14) trans-Dec-2-enoyl-CoA <=> (S)-Hydroxydecanoyl-CoA. (S)-Hydroxydecanoyl-CoA <=> trans-Dec-2-enoyl-CoA + H2O (R04744, EC 4.2.1.17). Catalysed by 3-hydroxyacyl-CoA dehydrogenase / enoyl-CoA hydratase / 3-hydroxybutyryl-CoA epimerase / enoyl-CoA isomerase: fadB.
15) (S)-Hydroxydecanoyl-CoA <=> 3-Oxodecanoyl-CoA. Reaction R04743. No gene is listed for this step.
16) 3-Oxodecanoyl-CoA <=> Octanoyl-CoA + Acetyl-CoA. Octanoyl-CoA + Acetyl-CoA <=> CoA + 3-Oxodecanoyl-CoA (R03778, EC 2.3.1.16). Catalysed by acetyl-CoA acyltransferase: fadA.
17) Octanoyl-CoA => trans-Oct-2-enoyl-CoA. Reaction R03777. No gene is listed for this step.
18) trans-Oct-2-enoyl-CoA <=> (S)-3-Hydroxyoctanoyl-CoA. (S)-3-Hydroxyoctanoyl-CoA <=> trans-Oct-2-enoyl-CoA + H2O (R04746, EC 4.2.1.17). Catalysed by 3-hydroxyacyl-CoA dehydrogenase / enoyl-CoA hydratase / 3-hydroxybutyryl-CoA epimerase / enoyl-CoA isomerase: fadB.
19) (S)-3-Hydroxyoctanoyl-CoA <=> 3-Oxooctanoyl-CoA. (S)-3-Hydroxyoctanoyl-CoA + NAD+ <=> 3-Oxooctanoyl-CoA + NADH + H+ (R04745, EC 1.1.1.35). Catalysed by 3-hydroxyacyl-CoA dehydrogenase / enoyl-CoA hydratase / 3-hydroxybutyryl-CoA epimerase / enoyl-CoA isomerase: fadB.
20) 3-Oxooctanoyl-CoA <=> Hexanoyl-CoA + Acetyl-CoA. Hexanoyl-CoA + Acetyl-CoA <=> CoA + 3-Oxooctanoyl-CoA (R04747, EC 2.3.1.16). Catalysed by acetyl-CoA acyltransferase: fadA.
21) Hexanoyl-CoA => trans-Hex-2-enoyl-CoA. Reaction R04751. No gene is listed for this step.
22) trans-Hex-2-enoyl-CoA <=> (S)-Hydroxyhexanoyl-CoA. (S)-Hydroxyhexanoyl-CoA <=> trans-Hex-2-enoyl-CoA + H2O (R04749, EC 4.2.1.17). Catalysed by 3-hydroxyacyl-CoA dehydrogenase / enoyl-CoA hydratase / 3-hydroxybutyryl-CoA epimerase / enoyl-CoA isomerase: fadB.
23) (S)-Hydroxyhexanoyl-CoA <=> 3-Oxohexanoyl-CoA. (S)-Hydroxyhexanoyl-CoA + NAD+ <=> 3-Oxohexanoyl-CoA + NADH + H+ (R04748, EC 1.1.1.35). Catalysed by 3-hydroxyacyl-CoA dehydrogenase / enoyl-CoA hydratase / 3-hydroxybutyryl-CoA epimerase / enoyl-CoA isomerase: fadB.
24) 3-Oxohexanoyl-CoA <=> Butanoyl-CoA + Acetyl-CoA. Acetyl-CoA + Butanoyl-CoA <=> CoA + 3-Oxohexanoyl-CoA (R01177, EC 2.3.1.16, 2.3.1.9). Catalysed by acetyl-CoA C-acetyltransferase: LU290_04710; acetyl-CoA acyltransferase: fadA.
25) Butanoyl-CoA <=> Crotonoyl-CoA. Reaction R01175. No gene is listed for this step.
26) Crotonoyl-CoA <=> (S)-3-Hydroxybutanoyl-CoA. (S)-3-Hydroxybutanoyl-CoA <=> Crotonoyl-CoA + H2O (R03026, EC 4.2.1.17). Catalysed by 3-hydroxyacyl-CoA dehydrogenase / enoyl-CoA hydratase / 3-hydroxybutyryl-CoA epimerase / enoyl-CoA isomerase: fadB.
27) (S)-3-Hydroxybutanoyl-CoA <=> Acetoacetyl-CoA. (S)-3-Hydroxybutanoyl-CoA + NAD+ <=> Acetoacetyl-CoA + NADH + H+ (R01975, EC 1.1.1.35). Catalysed by 3-hydroxyacyl-CoA dehydrogenase / enoyl-CoA hydratase / 3-hydroxybutyryl-CoA epimerase / enoyl-CoA isomerase: fadB.
28) Acetoacetyl-CoA <=> Acetyl-CoA. 2 Acetyl-CoA <=> CoA + Acetoacetyl-CoA (R00238, EC 2.3.1.16, 2.3.1.9). Catalysed by acetyl-CoA C-acetyltransferase: LU290_04710; acetyl-CoA acyltransferase: fadA.

[Fatty acid biosynthesis, initiation (module M00082, partly present)]
1) Acetyl-CoA => Malonyl-CoA. ATP + Acetyl-CoA + HCO3- <=> ADP + Orthophosphate + Malonyl-CoA (R00742, EC 6.4.1.2). Catalysed by acetyl-CoA carboxylase, biotin carboxylase subunit: accC (LU290_05975); acetyl-CoA carboxylase carboxyl transferase subunit alpha: LU290_09440; acetyl-CoA carboxylase carboxyl transferase subunit beta: accD (LU290_02240); acetyl-CoA carboxylase biotin carboxyl carrier protein: accB (LU290_05970).
2) Malonyl-CoA => Malonyl-[acyl-carrier protein]. Malonyl-CoA + Acyl-carrier protein <=> CoA + Malonyl-[acyl-carrier protein] (R01626, EC 2.3.1.39). Catalysed by [acyl-carrier-protein] S-malonyltransferase: fabD (LU290_08745).
3) From the substrate of step 1: Acetyl-CoA => Acetyl-[acyl-carrier protein]. Reaction R01624. No gene is listed for this step.
4) Acetyl-[acyl-carrier protein] + Malonyl-[acyl-carrier protein] => Acetoacetyl-[acp]. Reaction R04355 (LU290_09385, fabF), as in step 1 of module M00083.

[Further reactions]
* Hexadecanoic acid => Palmitoyl-CoA. ATP + Hexadecanoic acid + CoA <=> AMP + Palmitoyl-CoA + Diphosphate (R01280, EC 6.2.1.3). Catalysed by long-chain-fatty-acid---CoA ligase: LU290_02465.
* Hexadecanoyl-[acp] => 3-Oxostearoyl-[acp]. Hexadecanoyl-[acp] + Malonyl-[acyl-carrier protein] <=> 3-Oxostearoyl-[acp] + Acyl-carrier protein + CO2 (R07762, EC 2.3.1.179, 2.3.1.41). Catalysed by 3-oxoacyl-[acyl-carrier-protein] synthase I: LU290_09385; 3-oxoacyl-[acyl-carrier-protein] synthase II: fabF.
* 3-Oxostearoyl-[acp] => (3R)-3-Hydroxyoctadecanoyl-[acyl-carrier protein]. 3-Oxostearoyl-[acp] + NADPH + H+ <=> (3R)-3-Hydroxyoctadecanoyl-[acyl-carrier protein] + NADP+ (R07763, EC 1.1.1.100). Catalysed by 3-oxoacyl-[acyl-carrier protein] reductase: LU290_04705, fabG.
* (3R)-3-Hydroxyoctadecanoyl-[acyl-carrier protein] => (2E)-Octadecenoyl-[acp]. (3R)-3-Hydroxyoctadecanoyl-[acyl-carrier protein] <=> (2E)-Octadecenoyl-[acp] + H2O (R07764, EC 2.3.1.-, 4.2.1.-). Catalysed by 3-hydroxyacyl-[acyl-carrier-protein] dehydratase: fabZ.
* (2E)-Octadecenoyl-[acp] => Octadecanoyl-[acyl-carrier protein]. (2E)-Octadecenoyl-[acp] + NADH + H+ <=> Octadecanoyl-[acyl-carrier protein] + NAD+ (R07765, EC 1.3.1.9). Catalysed by enoyl-[acyl-carrier protein] reductase I: LU290_03885.
* Links Stearoyl-CoA and Oleoyl-CoA. Stearoyl-CoA + 2 Ferrocytochrome b5 + Oxygen + 2 H+ <=> Oleoyl-CoA + 2 Ferricytochrome b5 + 2 H2O (R02222, EC 1.14.19.1). Catalysed by stearoyl-CoA desaturase (Delta-9 desaturase): LU290_08285.

[Modules complete in this genome]
* beta-Oxidation, acyl-CoA synthesis (M00086)
* Fatty acid biosynthesis, elongation (M00083)
